Thiamine metabolism in Corynebacterium imitans
Subsystem of 156978.6 (emmamglass/ProbioticsAndWomensHealth), a genome-scale metabolic model of Corynebacterium imitans. It holds 8 reactions and 9 genes.
The model file names no subsystems; reactions are grouped by the subsystem or pathway that their identifiers have in BiGG, VMH, KEGG or MetaCyc, so a group may be only a fragment of its pathway.
Gene identifiers with a prefix, such as cii:CIMIT_07135, appear to be sequence matches in KEGG and can belong to other species.

reaction | equation | compartment | EC | gene rule | PMID
1-Deoxy-D-Xylulose-5-Phosphate Synthase | Pyruvate + H+ + Glyceraldehyde3-phosphate => 1-deoxy-D-xylulose5-phosphate + CO2 | cytosol | 2.2.1.7 | cii:CIMIT_07135 | -
glycine oxidase | Glycine => Iminoglycine + 2 H+ | cytosol | 1.4.3.19 | cii:CIMIT_02725 | -
Hydroxymethylpyrimidine Kinase (Phosphorylating) | Toxopyrimidine + ATP <=> ADP + H+ + 4-Amino-5-phosphomethyl-2-methylpyrimidine | cytosol | 2.7.1.49 | cii:CIMIT_02735 | -
Hydroxymethylpyrimidine Phosphokinase | 4-Amino-5-phosphomethyl-2-methylpyrimidine + ATP <=> ADP + 4-Amino-2-methyl-5-diphosphomethylpyrimidine | cytosol | 2.7.4.7 | cii:CIMIT_02735 | -
Tmp-Ppase | 4-Methyl-5--2-phosphoethyl-thiazole + 4-Amino-2-methyl-5-diphosphomethylpyrimidine + H+ <=> PPi + Thiamine phosphate | cytosol | 2.5.1.3 | cii:CIMIT_02730 | -
Rxnqt-4191.D | Thiamine phosphate + H2O => Thiamin + Phosphate + H+ | cytosol | 3.1.3.-, 3.1.3.100, 3.1.3.2 | psuu:Psuf_007680 or cii:CIMIT_02880 or llm:llmg_1854 or cgv:CGLAU_00795 | -
Thiamin Diphosphate Phosphohydrolase | H2O + TPP <=> Phosphate + H+ + Thiamine phosphate | cytosol | 3.6.1.15 | psuu:Psuf_007680 or cii:CIMIT_02880 | -
ATP:thiamin-phosphate phosphotransferase | ATP + Thiamine phosphate => ADP + TPP | cytosol | 2.7.4.16 | cii:CIMIT_05460 | -